Streptomycin biosynthesis in Methanoculleus marisnigri (strain ATCC 35101 / DSM 1498 / JR1)
Subsystem of Path2Models BMID000000141782, a genome-scale metabolic model of Methanoculleus marisnigri (strain ATCC 35101 / DSM 1498 / JR1). It holds 7 reactions and 12 genes.
The model assigns no subsystems; reactions are grouped by the KEGG pathway of their KEGG reaction, so a group may be only a fragment of its pathway. Arrows are two-way because the pipeline did not curate directions.

1. ATP:D-glucose 6-phosphotransferase, EC 2.7.1.1, 2.7.1.2
   H(+) + beta-D-glucose 6-phosphate(2-) + ADP <=> ATP + D-glucopyranose  (intracellular)
   Genes: MEMAR_RS12275
   KEGG R00299

2. 1D-myo-inositol-3-phosphate lyase (isomerizing), EC 5.5.1.4
   beta-D-glucose 6-phosphate(2-) <=> 1D-myo-inositol 3-phosphate(2-)  (intracellular)
   Genes: MEMAR_RS04780 or MetaCyc_GH7L_991_MONOMER
   KEGG R07324

3. 1D-myo-Inositol 3-phosphate phosphohydrolase, EC 3.1.3.25
   H2O + 1D-myo-inositol 3-phosphate(2-) <=> myo-inositol + phosphate  (intracellular)
   Genes: MEMAR_RS04745 or MetaCyc_GH7L_984_MONOMER
   KEGG R01187

4. dTDP-6-deoxy-L-talose:NADP+ 4-oxidoreductase, EC 1.1.1.133, 1.1.1.134
   H(+) + dTDP-4-dehydro-6-deoxy-L-mannose(2-) + NADPH <=> NADP(+) + dTDP-6-deoxy-beta-L-mannose  (intracellular)
   Genes: rfbD or MetaCyc_GH7L_187_MONOMER
   KEGG R02776, R02777

5. dTDP-4-dehydro-6-deoxy-D-glucose 3,5-epimerase, EC 5.1.3.13
   dTDP-4-dehydro-6-deoxy-L-mannose(2-) <=> dTDP-4-dehydro-6-deoxy-alpha-D-glucose  (intracellular)
   Genes: MEMAR_RS00885 or MetaCyc_GH7L_185_MONOMER
   KEGG R06514

6. dTDPglucose 4,6-hydro-lyase, EC 4.2.1.46
   H2O + dTDP-4-dehydro-6-deoxy-alpha-D-glucose <=> dTDP-alpha-D-glucose  (intracellular)
   Genes: rfbB or MetaCyc_GH7L_186_MONOMER
   KEGG R06513

7. alpha-D-Glucose 1-phosphate 1,6-phosphomutase, EC 5.4.2.2, 5.4.2.5
   beta-D-glucose 6-phosphate(2-) <=> alpha-D-glucose 1-phosphate(2-)  (intracellular)
   Genes: glmM
   KEGG R08639